One subsystem of AGORA2 Dorea sp D27, a genome-scale metabolic model of Dorea sp D27, version 2.01: 6 reactions and 11 genes.

reaction | equation | compartment | EC | gene rule | PMID
glutamate racemase | D-Glutamate ⇌ L-glutamate | cytosol | 5.1.1.3 | HMPREF0980_RS14715 | -
Glutamine Synthetase | ATP + L-glutamate + Ammonium → ADP + L-glutamine + H+ + phosphate | cytosol | 6.3.1.2 | HMPREF0980_RS10090 or HMPREF0980_RS10790 | -
glutaminase | L-glutamine + H2O → L-glutamate + Ammonium | cytosol | 1.4.1.13, 1.4.7.1, 3.5.1.2, 3.5.1.38, 4.3.3.6, 6.3.4.2, 6.3.5.2, 6.3.5.4, 6.3.5.5 | HMPREF0980_RS02865 or (HMPREF0980_RS01770 or HMPREF0980_RS13320) or HMPREF0980_RS13315 | -
glutamate dehydrogenase (NAD) | L-glutamate + H2O + NAD+ → 2-Oxoglutarate + H+ + NADH + Ammonium | cytosol | 1.4.1.4 | HMPREF0980_RS00265 | -
glutamate dehydrogenase (NADP) | L-glutamate + H2O + NADP+ ⇌ 2-Oxoglutarate + H+ + NADPH + Ammonium | cytosol | 1.4.1.4 | (HMPREF0980_RS00265 or HMPREF0980_RS03185) or (HMPREF0980_RS06260 or HMPREF0980_RS12600) | -
L-Glutamate:NADP+ oxidoreductase (transaminating) | 2 L-glutamate + NADP+ ⇌ 2-Oxoglutarate + L-glutamine + H+ + NADPH | cytosol | 1.4.1.13 | HMPREF0980_RS12600 or HMPREF0980_RS06260 | -

Genes: HMPREF0980_RS10090, HMPREF0980_RS10790, HMPREF0980_RS00265, HMPREF0980_RS03185, HMPREF0980_RS06260, HMPREF0980_RS12600, HMPREF0980_RS02865, HMPREF0980_RS01770, HMPREF0980_RS13320, HMPREF0980_RS13315, HMPREF0980_RS14715

Subsystem: Glutamate metabolism